SRR9206510.asm1 (Gibbons-Lab/2021_microbiome_course_data): Threonine and Lysine Metabolism
Organism: an organism or community that the file does not name
16 reactions and 23 genes.
The model file names no subsystems; reactions are grouped by the subsystem or pathway that their identifiers have in BiGG, VMH, KEGG or MetaCyc, so a group may be only a fragment of its pathway.

- L-Aspartate + ATP ⇌ 4-Phospho-L-aspartate + ADP in the cytosol. Aspartate kinase (EC 2.7.2.4), encoded by k141_180_42 or k141_87_22.
- L-Aspartate 4-semialdehyde + NADP+ + Phosphate ⇌ 4-Phospho-L-aspartate + H+ + NADPH in the cytosol. Aspartate-semialdehyde dehydrogenase (EC 1.2.1.11), encoded by k141_62_56.
- L-Allo-threonine + NADP+ ⇌ L-2-Amino-3-oxobutanoate + H+ + NADPH in the cytosol. L-allo-threonine dehydrogenase (EC 1.1.1.381), encoded by k141_132_9.
- L-Homoserine + NADP+ ⇌ L-Aspartate 4-semialdehyde + H+ + NADPH in the cytosol. Homoserine dehydrogenase (NADPH) (EC 1.1.1.3), encoded by k141_180_42.
- L-Aspartate 4-semialdehyde + Pyruvate → 2,3-Dihydrodipicolinate + 2 H2O + H+ in the cytosol. Dihydrodipicolinate synthase, encoded by k141_11_31.
- 2,3-Dihydrodipicolinate + H+ + NADPH → NADP+ + 2,3,4,5-Tetrahydrodipicolinate in the cytosol. Dihydrodipicolinate reductase (NADPH) (EC 1.3.1.26), encoded by k141_147_17.
- H2O + Succinyl-CoA + 2,3,4,5-Tetrahydrodipicolinate → CoA + N-Succinyl-2-L-amino-6-oxoheptanedioate in the cytosol. Tetrahydrodipicolinate succinylase (EC 2.3.1.117), encoded by k141_25_87 or k141_87_124.
- 2-Oxoglutarate + N-Succinyl-LL-2,6-diaminoheptanedioate ⇌ L-Glutamate + N-Succinyl-2-L-amino-6-oxoheptanedioate in the cytosol. Succinyldiaminopimelate transaminase (EC 2.6.1.17), encoded by k141_164_71 or k141_180_31 or k141_180_59 or k141_182_80 or k141_42_58 or k141_43_90.
- H2O + L-Threonine O-3-phosphate → Phosphate + L-Threonine in the periplasm. Phospho-L-threonine phosphatase (periplasmic) (EC 3.1.3), encoded by k141_62_12.
- H2O + N-Succinyl-LL-2,6-diaminoheptanedioate → LL-2,6-Diaminoheptanedioate + Succinate in the cytosol. Succinyl-diaminopimelate desuccinylase (EC 3.5.1.18), encoded by k141_96_20.
- LL-2,6-Diaminoheptanedioate ⇌ Meso-2,6-Diaminoheptanedioate in the cytosol. Diaminopimelate epimerase (EC 5.1.1.7), encoded by k141_67_48.
- Meso-2,6-Diaminoheptanedioate + H+ → CO2 + L-Lysine in the cytosol. Diaminopimelate decarboxylase (EC 4.1.1.20), encoded by k141_87_21.
- H+ + L-Lysine → 1,5-Diaminopentane + CO2 in the cytosol. Lysine decarboxylase (EC 4.1.1.18), encoded by k141_63_45.
- L-Allo-threonine → Acetaldehyde + Glycine in the cytosol. L-allo-Threonine Aldolase, encoded by k141_72_287 or k141_93_43.
- H2O + O-Phospho-L-homoserine → Phosphate + L-Threonine in the cytosol. Threonine synthase (EC 4.2.3.1), encoded by k141_180_44.
- L-Threonine → Acetaldehyde + Glycine in the cytosol. Threonine aldolase (EC 4.1.2.48, 4.1.2.5), encoded by k141_3_34 or k141_72_287 or k141_93_43.